376_genome (pavan-kumar-s/community_modelling): pyruvate fermentation to butanoate
Organism: an organism or community that the file does not name
3 reactions and 3 genes.

- ATP + Butyrate <-> ADP + Butanoylphosphate in the cytosol. ATP:butanoate 1-phosphotransferase (EC 2.7.2.14, 2.7.2.7), encoded by NODE_9_33394_32336.
- CO2 + H+ + Acetyl-CoA + 2 Reducedferredoxin <-> Pyruvate + CoA + 2 Oxidizedferredoxin in the cytosol. pyruvate ferredoxin oxidoreductase (EC 1.2.7.1), encoded by NODE_5_171313_167792.
- 2 NADH + Crotonyl-CoA + 2 Oxidizedferredoxin -> 2 NAD + Butyryl-CoA + 2 Reducedferredoxin in the cytosol. Butyryl-CoA dehydrogenase (Etf complex) (EC 1.3.1.109), encoded by NODE_5_59115_58114.